De Novo Triacylglycerol Biosynthesis TG(i-21:0/17:0/i-16:0) (SMP0104058, PW105098)

Organism: Mus musculus
Category: Metabolic

Summary:
A triglyceride (TG, triacylglycerol, TAG, or triacylglyceride) is an ester derived from glycerol and three fatty acids. Triglycerides are the main constituents of body fat in humans and other animals, as well as vegetable fat. They are also present in the blood to enable the bidirectional transference of adipose fat and blood glucose from the liver, and are a major component of human skin oils (Wikipedia). De novo biosynthesis of triglycerides is also known as the phosphatidic acid pathway, and it is mainly associated with the liver and adipose tissue. All membrane-localized enzymes are coloured dark green in the image. First, dihydroxyacetone phosphate (or glycerone phosphate) from glycolysis is used by the cytosolic enzyme glycerol-3-phosphate dehydrogenase [NAD(+)] to synthesize sn-glycerol 3-phosphate. Second, the mitochondrial outer membrane enzyme glycerol-3-phosphate acyltransferase esterifies an acyl-group to the sn-1 position of sn-glycerol 3-phosphate to form 1-acyl-sn-glycerol 3-phosphate (lysophosphatidic acid or LPA). The next three steps are localized to the endoplasmic reticulum membrane. The enzyme 1-acyl-sn-glycerol-3-phosphate acyltransferase converts LPA into phosphatidic acid (1,2-diacyl-sn-glycerol 3-phosphate) by esterifying an acyl-group to the sn-2 position of the glycerol backbone. Next, magnesium-dependent phosphatidate phosphatase catalyzes the conversion of phosphatidic acid into diacylglycerol. Last, the enzyme diacylglycerol O-acyltransferase synthesizes triacylglycerol from diacylglycerol and a fatty acyl-CoA.

Proteins:
Diacylglycerol O-acyltransferase 1 (Dgat1, Q9Z2A7); Glycerol-3-phosphate acyltransferase 1, mitochondrial (Gpam, Q61586); Phosphatidate phosphatase LPIN1 (Lpin1, Q91ZP3); 1-acyl-sn-glycerol-3-phosphate acyltransferase beta (Agpat2, Q8K3K7); Glycerol-3-phosphate dehydrogenase [NAD(+)], cytoplasmic (Gpd1, P13707)

Metabolites:
Coenzyme A; DG(i-21:0/17:0/0:0); Dihydroxyacetone phosphate; Glycerol 3-phosphate; Heptadecanoyl-CoA; Hydrogen Ion; Isoheneicosanoyl-CoA; Isohexadecanoyl-CoA; LPA(i-21:0/0:0); NAD; NADH; PA(i-21:0/17:0); Phosphate; TG(i-21:0/17:0/i-16:0); Water

Reactions:
1. NADH + Dihydroxyacetone phosphate + Hydrogen Ion => NAD + Glycerol 3-phosphate; catalysed by Glycerol-3-phosphate dehydrogenase [NAD(+)], cytoplasmic (Gpd1)
2. Isoheneicosanoyl-CoA + Glycerol 3-phosphate => Coenzyme A + LPA(i-21:0/0:0); catalysed by Glycerol-3-phosphate acyltransferase 1, mitochondrial (Gpam)
3. Transport: LPA(i-21:0/0:0) [Mitochondrial Outer Membrane] => LPA(i-21:0/0:0) [Endoplasmic Reticulum Membrane]
4. Heptadecanoyl-CoA + LPA(i-21:0/0:0) => Coenzyme A + PA(i-21:0/17:0); catalysed by 1-acyl-sn-glycerol-3-phosphate acyltransferase beta (Agpat2)
5. Water + PA(i-21:0/17:0) => DG(i-21:0/17:0/0:0) + Phosphate; catalysed by Phosphatidate phosphatase LPIN1 (Lpin1)
6. DG(i-21:0/17:0/0:0) + Isohexadecanoyl-CoA => Coenzyme A + TG(i-21:0/17:0/i-16:0); catalysed by Diacylglycerol O-acyltransferase 1 (Dgat1)

Linked pathways:
Glycolysis via Dihydroxyacetone phosphate